AGORA2 Lactobacillus jensenii 27 2 CHN: Peptide metabolism
Organism: Lactobacillus jensenii 27 2 CHN
18 reactions and 2 genes.
Reactions are grouped by the subsystem they have in other AGORA2 strains.

reaction | equation | compartment | EC | gene rule | PMID
Hydrolysis of L-alanyl-L-aspartate | L-alanyl-L-aspartate + H2O ⇌ L-alanine + L-aspartate | cytoplasm | 3.4.11.23 | HMPREF0525_RS04965 or HMPREF0525_RS04000 | -
Hydrolysis of L-alanyl-L-glutamine | L-alanyl-L-glutamine + H2O ⇌ L-alanine + L-glutamine | cytoplasm | 3.4.11.23 | HMPREF0525_RS04965 or HMPREF0525_RS04000 | -
Hydrolysis of L-alanyl-L-glutamate | L-alanyl-L-glutamate + H2O ⇌ L-alanine + L-glutamate | cytoplasm | 3.4.11.23 | HMPREF0525_RS04965 or HMPREF0525_RS04000 | -
Hydrolysis of L-alanylglycine | L-alanylglycine + H2O ⇌ L-alanine + Glycine | cytoplasm | 3.4.11.23 | HMPREF0525_RS04965 or HMPREF0525_RS04000 | -
Hydrolysis of L-alanyl-L-histidine | L-alanyl-L-histidine + H2O ⇌ L-alanine + L-histidine | cytoplasm | 3.4.11.23 | HMPREF0525_RS04965 or HMPREF0525_RS04000 | -
Hydrolysis of L-alanyl-L-leucine | L-alanyl-L-leucine + H2O ⇌ L-alanine + L-leucine | cytoplasm | 3.4.11.23 | HMPREF0525_RS04965 or HMPREF0525_RS04000 | -
Hydrolysis of L-alanyl-L-threonine | L-alanyl-L-threonine + H2O ⇌ L-alanine + L-threonine | cytoplasm | 3.4.11.23 | HMPREF0525_RS04965 or HMPREF0525_RS04000 | -
Hydrolysis of L-methionyl-L-alanine | H2O + L-methionyl-L-alanine ⇌ L-alanine + L-methionine | cytoplasm | 3.4.11.23 | HMPREF0525_RS04965 or HMPREF0525_RS04000 | -
Hydrolysis of Glycyl-L-methionine | Glycyl-L-methionine + H2O ⇌ Glycine + L-methionine | cytoplasm | 3.4.11.23 | HMPREF0525_RS04965 or HMPREF0525_RS04000 | -
Hydrolysis of Glycyl-L-asparagine | Glycyl-L-asparagine + H2O ⇌ L-asparagine + Glycine | cytoplasm | 3.4.11.23 | HMPREF0525_RS04965 or HMPREF0525_RS04000 | -
Hydrolysis of Glycyl-L-aspartate | Glycyl-L-aspartate + H2O ⇌ L-aspartate + Glycine | cytoplasm | 3.4.11.23 | HMPREF0525_RS04965 or HMPREF0525_RS04000 | -
Hydrolysis of Glycyl-L-glutamine | Glycyl-L-glutamine + H2O ⇌ L-glutamine + Glycine | cytoplasm | 3.4.11.23 | HMPREF0525_RS04965 or HMPREF0525_RS04000 | -
Hydrolysis of Glycyl-L-glutamate | Glycyl-L-glutamate + H2O ⇌ L-glutamate + Glycine | cytoplasm | 3.4.11.23 | HMPREF0525_RS04965 or HMPREF0525_RS04000 | -
Hydrolysis of Glycylleucine | Glycylleucine + H2O ⇌ Glycine + L-leucine | cytoplasm | 3.4.11.2 | HMPREF0525_RS04965 or HMPREF0525_RS04000 | -
Hydrolysis of Glycylphenylalanine | Glycylphenylalanine + H2O ⇌ Glycine + L-phenylalanine | cytoplasm | 3.4.11.2 | HMPREF0525_RS04965 or HMPREF0525_RS04000 | -
Hydrolysis of Prolylglycine | Glycylproline + H2O ⇌ Glycine + L-proline | cytoplasm | 3.4.13.18 | HMPREF0525_RS04965 or HMPREF0525_RS04000 | -
Hydrolysis of Glycyl-L-tyrosine | Glycyl-L-tyrosine + H2O ⇌ Glycine + L-tyrosine | cytoplasm | 3.4.11.23 | HMPREF0525_RS04965 or HMPREF0525_RS04000 | -
Gly-Cys aminopeptidase | Gly-Cys + H2O → L-cysteine + Glycine | cytoplasm | - | HMPREF0525_RS04965 or HMPREF0525_RS04000 | -